One subsystem of BiGGr 562_29101, a genome-scale metabolic model of Escherichia coli (genome 562.29101): 268 reactions and 8 genes (part 2 of 2).
The model file names no subsystems; reactions are grouped by the subsystem or pathway that their identifiers have in BiGG, VMH, KEGG or MetaCyc, so a group may be only a fragment of its pathway.

reaction | equation | compartment | EC | gene rule | PMID
N-Acetyl-D-glucosamine transport via diffusion (extracellular to periplasm) | N-acetyl-D-glucosamine [extracellular space] <-> N-acetyl-D-glucosamine [periplasm] | several | - | HEONIOLP_04073 or HEONIOLP_04800 or HEONIOLP_00302 or HEONIOLP_01431 | -
L-methionine transport via diffusion (extracellular to periplasm) | L-methionine [extracellular space] <-> L-methionine [periplasm] | several | - | HEONIOLP_04073 or HEONIOLP_04800 or HEONIOLP_00302 or HEONIOLP_01431 | -
mannitol transport via diffusion (extracellular to periplasm) | D-mannitol [extracellular space] <-> D-mannitol [periplasm] | several | - | HEONIOLP_00302 or HEONIOLP_01431 or HEONIOLP_04073 or HEONIOLP_04800 | -
glucose 6-phosphate transport via diffusion (extracellular to periplasm) | D-glucopyranose 6-phosphate(2-) [extracellular space] <-> D-glucopyranose 6-phosphate(2-) [periplasm] | several | - | HEONIOLP_04073 or HEONIOLP_04800 or HEONIOLP_00302 or HEONIOLP_01431 | -
sodium transport via diffusion (extracellular to periplasm) | sodium(1+) [extracellular space] <-> sodium(1+) [periplasm] | several | - | HEONIOLP_04073 or HEONIOLP_04800 or HEONIOLP_00302 or HEONIOLP_01431 | -
molybdate transport via diffusion (extracellular to periplasm) | molybdate [extracellular space] <-> molybdate [periplasm] | several | - | HEONIOLP_04073 or HEONIOLP_04800 or HEONIOLP_00302 or HEONIOLP_01431 | -
nickel transport via diffusion (extracellular to periplasm) | nickel(2+) [extracellular space] <-> nickel(2+) [periplasm] | several | - | HEONIOLP_04073 or HEONIOLP_04800 or HEONIOLP_00302 or HEONIOLP_01431 | -
Nicotinic acid transport via diffusion (extracellular to periplasm) | nicotinate [extracellular space] <-> nicotinate [periplasm] | several | - | HEONIOLP_04073 or HEONIOLP_04800 or HEONIOLP_00302 or HEONIOLP_01431 | -
ammonia transport via diffusion (extracellular to periplasm) | ammonium [extracellular space] <-> ammonium [periplasm] | several | - | HEONIOLP_00302 or HEONIOLP_01431 or HEONIOLP_04073 or HEONIOLP_04800 | -
hydrogen peroxide transport via diffusion (external) | hydrogen peroxide [extracellular space] <-> hydrogen peroxide [periplasm] | several | - | HEONIOLP_04073 or HEONIOLP_04800 or HEONIOLP_00302 or HEONIOLP_01431 | -
adenine transport via diffusion (extracellular to periplasm) | adenine [extracellular space] <-> adenine [periplasm] | several | - | HEONIOLP_04073 or HEONIOLP_04800 or HEONIOLP_00302 or HEONIOLP_01431 | -
arsenite transport via diffusion (extracellular to periplasm) | arsenite(3-) [extracellular space] <-> arsenite(3-) [periplasm] | several | - | HEONIOLP_04073 or HEONIOLP_04800 or HEONIOLP_00302 or HEONIOLP_01431 | -
agmatine transport via diffusion (extracellular to periplasm) | agmatinium(2+) [extracellular space] <-> agmatinium(2+) [periplasm] | several | - | HEONIOLP_04073 or HEONIOLP_04800 or HEONIOLP_00302 or HEONIOLP_01431 | -
L-alanine transport via diffusion (extracellular to periplasm) | L-alanine [extracellular space] <-> L-alanine [periplasm] | several | - | HEONIOLP_04073 or HEONIOLP_00302 or HEONIOLP_01431 or HEONIOLP_04800 | -
beta-alanine transport via diffusion (extracellular to periplasm) | beta-alanine [extracellular space] <-> beta-alanine [periplasm] | several | - | HEONIOLP_04073 or HEONIOLP_04800 or HEONIOLP_00302 or HEONIOLP_01431 | -
D-Alanine transport via diffusion (extracellular to periplasm) | D-alanine [extracellular space] <-> D-alanine [periplasm] | several | - | HEONIOLP_04073 or HEONIOLP_04800 or HEONIOLP_00302 or HEONIOLP_01431 | -
2-O-alpha-mannosyl-D-glycerate transport via diffusion (extracellular to periplasm) | 2-(alpha-D-mannosyl)-D-glycerate [extracellular space] <-> 2-(alpha-D-mannosyl)-D-glycerate [periplasm] | several | - | HEONIOLP_04073 or HEONIOLP_04800 or HEONIOLP_00302 or HEONIOLP_01431 | -
AMP transport via diffusion (extracellular to periplasm) | adenosine 5'-monophosphate(2-) [extracellular space] <-> adenosine 5'-monophosphate(2-) [periplasm] | several | - | HEONIOLP_01431 or HEONIOLP_04073 or HEONIOLP_04800 or HEONIOLP_00302 | -
D-fructuronate transport via diffusion (extracellular) | D-fructofuranuronate [extracellular space] <-> D-fructofuranuronate [periplasm] | several | - | HEONIOLP_04073 or HEONIOLP_04800 or HEONIOLP_00302 or HEONIOLP_01431 | -
L-arabinose transport via diffusion (extracellular to periplasm) | aldehydo-L-arabinose [extracellular space] <-> aldehydo-L-arabinose [periplasm] | several | - | HEONIOLP_04073 or HEONIOLP_04800 or HEONIOLP_00302 or HEONIOLP_01431 | -
L-arginine transport via diffusion (extracellular to periplasm) | L-argininium(1+) [extracellular space] <-> L-argininium(1+) [periplasm] | several | - | HEONIOLP_04073 or HEONIOLP_04800 or HEONIOLP_00302 or HEONIOLP_01431 | -
L-ascorbate transport via diffusion (extracellular to periplasm) | L-ascorbic acid [extracellular space] <-> L-ascorbic acid [periplasm] | several | - | HEONIOLP_04073 or HEONIOLP_04800 or HEONIOLP_00302 or HEONIOLP_01431 | -
D-glycerate transport via diffusion (extracellular to periplasm) | D-glycerate [extracellular space] <-> D-glycerate [periplasm] | several | - | HEONIOLP_04073 or HEONIOLP_04800 or HEONIOLP_00302 or HEONIOLP_01431 | -
Butyrate transport via diffusion (extracellular to periplasm) | butyrate [extracellular space] <-> butyrate [periplasm] | several | - | HEONIOLP_04073 or HEONIOLP_04800 or HEONIOLP_00302 or HEONIOLP_01431 | -
choline transport via diffusion (extracellular to periplasm) | choline [extracellular space] <-> choline [periplasm] | several | - | HEONIOLP_04073 or HEONIOLP_04800 or HEONIOLP_00302 or HEONIOLP_01431 | -
S-methyl-L-methionine transport via diffusion (extracellular to periplasm) | S-methyl-L-methionine [extracellular space] <-> S-methyl-L-methionine [periplasm] | several | - | HEONIOLP_04073 or HEONIOLP_04800 or HEONIOLP_00302 or HEONIOLP_01431 | -
iron (III) transport via diffusion (extracellular to periplasm) | iron(3+) [extracellular space] <-> iron(3+) [periplasm] | several | - | HEONIOLP_04073 or HEONIOLP_04800 or HEONIOLP_00302 or HEONIOLP_01431 | -
magnesium (Mg+2) transport via diffusion (extracellular to periplasm) | magnesium(2+) [extracellular space] <-> magnesium(2+) [periplasm] | several | - | HEONIOLP_04073 or HEONIOLP_04800 or HEONIOLP_00302 or HEONIOLP_01431 | -
zinc (Zn+2) transport via diffusion (extracellular to periplasm) | zinc(2+) [extracellular space] <-> zinc(2+) [periplasm] | several | - | HEONIOLP_04073 or HEONIOLP_04800 or HEONIOLP_00302 or HEONIOLP_01431 | -
cadmium (Cd+2) transport via diffusion (extracellular to periplasm) | cadmium(2+) [extracellular space] <-> cadmium(2+) [periplasm] | several | - | HEONIOLP_04073 or HEONIOLP_04800 or HEONIOLP_00302 or HEONIOLP_01431 | -
CO2 transport via diffusion (extracellular to periplasm) | CO2 [extracellular space] <-> CO2 [periplasm] | several | - | HEONIOLP_04073 or HEONIOLP_04800 or HEONIOLP_00302 or HEONIOLP_01431 | -
L-carnitine transport via diffusion (extracellular to periplasm) | (R)-carnitine [extracellular space] <-> (R)-carnitine [periplasm] | several | - | HEONIOLP_04073 or HEONIOLP_04800 or HEONIOLP_00302 or HEONIOLP_01431 | -
cobalt (Co+2) transport via diffusion (extracellular to periplasm) | cobalt(2+) [extracellular space] <-> cobalt(2+) [periplasm] | several | - | HEONIOLP_04073 or HEONIOLP_04800 or HEONIOLP_00302 or HEONIOLP_01431 | -
deoxyinosine transport via diffusion (extracellular to periplasm) | 2'-deoxyinosine [extracellular space] <-> 2'-deoxyinosine [periplasm] | several | - | HEONIOLP_04073 or HEONIOLP_04800 or HEONIOLP_00302 or HEONIOLP_01431 | -
dIMP transport via diffusion (extracellular to periplasm) | 2'-deoxyinosine 5'-phosphate(2-) [extracellular space] <-> 2'-deoxyinosine 5'-phosphate(2-) [periplasm] | several | - | HEONIOLP_04073 or HEONIOLP_04800 or HEONIOLP_00302 or HEONIOLP_01431 | -
Dimethyl sulfide transport via diffusion (extracellular to periplasm) | dimethyl sulfide [extracellular space] <-> dimethyl sulfide [periplasm] | several | - | HEONIOLP_04073 or HEONIOLP_04800 or HEONIOLP_00302 or HEONIOLP_01431 | -
cytosine transport via diffusion (extracellular to periplasm) | cytosine [extracellular space] <-> cytosine [periplasm] | several | - | HEONIOLP_04073 or HEONIOLP_04800 or HEONIOLP_00302 or HEONIOLP_01431 | -
Cyanate transport via diffusion (extracellular to periplasm) | cyanate [extracellular space] <-> cyanate [periplasm] | several | - | HEONIOLP_01431 or HEONIOLP_04073 or HEONIOLP_04800 or HEONIOLP_00302 | -
mercury (Hg+2) transport via diffusion (extracellular to periplasm) | mercury(2+) [extracellular space] <-> mercury(2+) [periplasm] | several | - | HEONIOLP_04073 or HEONIOLP_04800 or HEONIOLP_00302 or HEONIOLP_01431 | -
xanthosine transport via diffusion (extracellular to periplasm) | xanthosine [extracellular space] <-> xanthosine [periplasm] | several | - | HEONIOLP_04073 or HEONIOLP_04800 or HEONIOLP_00302 or HEONIOLP_01431 | -
L-cysteine transport via diffusion (extracellular to periplasm) | L-cysteine zwitterion [extracellular space] <-> L-cysteine zwitterion [periplasm] | several | - | HEONIOLP_04073 or HEONIOLP_04800 or HEONIOLP_00302 or HEONIOLP_01431 | -
cytidine transport via diffusion (extracellular to periplasm) | cytidine [extracellular space] <-> cytidine [periplasm] | several | - | HEONIOLP_04073 or HEONIOLP_04800 or HEONIOLP_00302 or HEONIOLP_01431 | -
Dihydroxyacetone transport via diffusion (extracellular to periplasm) | dihydroxyacetone [extracellular space] <-> dihydroxyacetone [periplasm] | several | - | HEONIOLP_04073 or HEONIOLP_04800 or HEONIOLP_00302 or HEONIOLP_01431 | -
ethanol transport via diffusion (extracellular to periplasm) | ethanol [extracellular space] <-> ethanol [periplasm] | several | - | HEONIOLP_04073 or HEONIOLP_04800 or HEONIOLP_00302 or HEONIOLP_01431 | -
Decanoate transport via diffusion (extracellular to periplasm) | decanoate [extracellular space] <-> decanoate [periplasm] | several | - | HEONIOLP_04073 or HEONIOLP_04800 or HEONIOLP_00302 or HEONIOLP_01431 | -
acetoacetate transport via diffusion (extracellular to periplasm) | acetoacetate [extracellular space] <-> acetoacetate [periplasm] | several | - | HEONIOLP_04073 or HEONIOLP_04800 or HEONIOLP_00302 or HEONIOLP_01431 | -
deoxyguanosine transport via diffusion (extracellular to periplasm) | 2'-deoxyguanosine [extracellular space] <-> 2'-deoxyguanosine [periplasm] | several | - | HEONIOLP_04073 or HEONIOLP_04800 or HEONIOLP_00302 or HEONIOLP_01431 | -
h2s transport via diffusion (extracellular to periplasm) | hydrogen sulfide [extracellular space] <-> hydrogen sulfide [periplasm] | several | - | HEONIOLP_00302 or HEONIOLP_01431 or HEONIOLP_04073 or HEONIOLP_04800 | -
tyramine transport via diffusion (extracellular to periplasm) | tyraminium [extracellular space] <-> tyraminium [periplasm] | several | - | HEONIOLP_04073 or HEONIOLP_04800 or HEONIOLP_00302 or HEONIOLP_01431 | -
CMP transport via diffusion (extracellular to periplasm) | cytidine 5'-monophosphate(2-) [extracellular space] <-> cytidine 5'-monophosphate(2-) [periplasm] | several | - | HEONIOLP_04073 or HEONIOLP_04800 or HEONIOLP_00302 or HEONIOLP_01431 | -
dUMP transport via diffusion (extracellular to periplasm) | dUMP(2-) [extracellular space] <-> dUMP(2-) [periplasm] | several | - | HEONIOLP_04073 or HEONIOLP_04800 or HEONIOLP_00302 or HEONIOLP_01431 | -
XMP transport via diffusion (extracellular to periplasm) | 5'-xanthylate(2-) [extracellular space] <-> 5'-xanthylate(2-) [periplasm] | several | - | HEONIOLP_04073 or HEONIOLP_04800 or HEONIOLP_00302 or HEONIOLP_01431 | -
formaldehyde transport via diffusion (extracellular to periplasm) | formaldehyde [extracellular space] <-> formaldehyde [periplasm] | several | - | HEONIOLP_04073 or HEONIOLP_04800 or HEONIOLP_00302 or HEONIOLP_01431 | -
copper (Cu+2) transport via diffusion (extracellular to periplasm) | copper(2+) [extracellular space] <-> copper(2+) [periplasm] | several | - | HEONIOLP_00302 or HEONIOLP_01431 or HEONIOLP_04073 or HEONIOLP_04800 | -
chloride (Cl-1) transport via diffusion (extracellular to periplasm) | chloride [extracellular space] <-> chloride [periplasm] | several | - | HEONIOLP_04073 or HEONIOLP_04800 or HEONIOLP_00302 or HEONIOLP_01431 | -
D-cysteine transport via diffusion (extracellular to periplasm) | D-cysteine zwitterion [extracellular space] <-> D-cysteine zwitterion [periplasm] | several | - | HEONIOLP_04073 or HEONIOLP_04800 or HEONIOLP_00302 or HEONIOLP_01431 | -
GMP transport via diffusion (extracellular to periplasm) | guanosine 5'-monophosphate(2-) [extracellular space] <-> guanosine 5'-monophosphate(2-) [periplasm] | several | - | HEONIOLP_01431 or HEONIOLP_04073 or HEONIOLP_04800 or HEONIOLP_00302 | -
IMP transport via diffusion (extracellular to periplasm) | IMP(2-) [extracellular space] <-> IMP(2-) [periplasm] | several | - | HEONIOLP_04073 or HEONIOLP_04800 or HEONIOLP_00302 or HEONIOLP_01431 | -
glycero-3-phospho-1-inositol transport via diffusion (extracellular to periplasm) | 1-(sn-glycero-3-O-phosphonato)-1D-myo-inositol [extracellular space] <-> 1-(sn-glycero-3-O-phosphonato)-1D-myo-inositol [periplasm] | several | - | HEONIOLP_04073 or HEONIOLP_04800 or HEONIOLP_00302 or HEONIOLP_01431 | -
glycerophoglycerol transport via diffusion (extracellular to periplasm) | sn-glycero-3-phosphoglycerol(1-) [extracellular space] <-> sn-glycero-3-phosphoglycerol(1-) [periplasm] | several | - | HEONIOLP_04073 or HEONIOLP_04800 or HEONIOLP_00302 or HEONIOLP_01431 | -
glycero-3-phosphoethanolamine transport via diffusion (extracellular to periplasm) | glycerophosphatidylethanolamine [extracellular space] <-> glycerophosphatidylethanolamine [periplasm] | several | - | HEONIOLP_04800 or HEONIOLP_00302 or HEONIOLP_01431 or HEONIOLP_04073 | -
glycero-3-phosphocholine transport via diffusion (extracellular to periplasm) | choline alfoscerate [extracellular space] <-> choline alfoscerate [periplasm] | several | - | HEONIOLP_04073 or HEONIOLP_04800 or HEONIOLP_00302 or HEONIOLP_01431 | -
UMP transport via diffusion (extracellular to periplasm) | uridine 5'-monophosphate(2-) [extracellular space] <-> uridine 5'-monophosphate(2-) [periplasm] | several | - | HEONIOLP_04800 or HEONIOLP_00302 or HEONIOLP_01431 or HEONIOLP_04073 | -
D-glucose 1-phosphate transport via diffusion | D-glucopyranose 1-phosphate(2-) [extracellular space] <-> D-glucopyranose 1-phosphate(2-) [periplasm] | several | - | HEONIOLP_04073 or HEONIOLP_04800 or HEONIOLP_00302 or HEONIOLP_01431 | -
shikimate transport via diffusion (extracellular to periplasm) | shikimate [extracellular space] <-> shikimate [periplasm] | several | - | HEONIOLP_04073 or HEONIOLP_04800 or HEONIOLP_00302 or HEONIOLP_01431 | -
Manganese (Mn+2) transport via diffusion (extracellular to periplasm) | manganese(2+) [extracellular space] <-> manganese(2+) [periplasm] | several | - | HEONIOLP_04073 or HEONIOLP_04800 or HEONIOLP_00302 or HEONIOLP_01431 | -
D-galactose 1-phosphate transport via diffusion (extracellular to periplasm) | alpha-D-galactose 1-phosphate(2-) [extracellular space] <-> alpha-D-galactose 1-phosphate(2-) [periplasm] | several | - | HEONIOLP_04073 or HEONIOLP_04800 or HEONIOLP_00302 or HEONIOLP_01431 | -
superoxide anion transport via diffusion (extracellular to periplasm) | superoxide [extracellular space] <-> superoxide [periplasm] | several | - | HEONIOLP_00302 or HEONIOLP_01431 or HEONIOLP_04073 or HEONIOLP_04800 | -
L-homoserine transport via diffusion (extracellular to periplasm) | L-homoserine [extracellular space] <-> L-homoserine [periplasm] | several | - | HEONIOLP_04073 or HEONIOLP_04800 or HEONIOLP_00302 or HEONIOLP_01431 | -
SO2 transport via diffusion (extracellular to periplasm) | sulfur dioxide [extracellular space] <-> sulfur dioxide [periplasm] | several | - | HEONIOLP_04073 or HEONIOLP_04800 or HEONIOLP_00302 or HEONIOLP_01431 | -
dAMP transport via diffusion (extracellular to periplasm) | 2'-deoxyadenosine 5'-monophosphate(2-) [extracellular space] <-> 2'-deoxyadenosine 5'-monophosphate(2-) [periplasm] | several | - | HEONIOLP_04073 or HEONIOLP_04800 or HEONIOLP_00302 or HEONIOLP_01431 | -
dCMP transport via diffusion (extracellular to periplasm) | 2'-deoxycytosine 5'-monophosphate(2-) [extracellular space] <-> 2'-deoxycytosine 5'-monophosphate(2-) [periplasm] | several | - | HEONIOLP_04073 or HEONIOLP_04800 or HEONIOLP_00302 or HEONIOLP_01431 | -
dGMP transport via diffusion (extracellular to periplasm) | 2'-deoxyguanosine 5'-monophosphate(2-) [extracellular space] <-> 2'-deoxyguanosine 5'-monophosphate(2-) [periplasm] | several | - | HEONIOLP_04073 or HEONIOLP_04800 or HEONIOLP_00302 or HEONIOLP_01431 | -
dTMP transport via diffusion (extracellular to periplasm) | dTMP(2-) [extracellular space] <-> dTMP(2-) [periplasm] | several | - | HEONIOLP_04073 or HEONIOLP_04800 or HEONIOLP_00302 or HEONIOLP_01431 | -
O-Acetyl-L-serine transport via diffusion (extracellular to periplasm) | O-acetyl-L-serine [extracellular space] <-> O-acetyl-L-serine [periplasm] | several | - | HEONIOLP_00302 or HEONIOLP_01431 or HEONIOLP_04073 or HEONIOLP_04800 | -
D-alanyl-D-alanine (DalaDala) transport via diffusion (extracellular to periplasm) | D-alanyl-D-alanine zwitterion [extracellular space] <-> D-alanyl-D-alanine zwitterion [periplasm] | several | - | HEONIOLP_04073 or HEONIOLP_04800 or HEONIOLP_00302 or HEONIOLP_01431 | -
Malate transport via diffusion (extracellular to periplasm) | (S)-malate(2-) [extracellular space] <-> (S)-malate(2-) [periplasm] | several | - | HEONIOLP_04073 or HEONIOLP_04800 or HEONIOLP_00302 or HEONIOLP_01431 | -
nitrate transport via diffusion (extracellular to periplasm) | nitrate [extracellular space] <-> nitrate [periplasm] | several | - | HEONIOLP_00302 or HEONIOLP_04073 or HEONIOLP_04800 or HEONIOLP_01431 | -
ribose transport via diffusion (extracellular to periplasm) | D-ribofuranose [extracellular space] <-> D-ribofuranose [periplasm] | several | - | HEONIOLP_04073 or HEONIOLP_04800 or HEONIOLP_00302 or HEONIOLP_01431 | -
Thiamine transport via diffusion (extracellular to periplasm) | thiamine(1+) [extracellular space] <-> thiamine(1+) [periplasm] | several | - | HEONIOLP_04073 or HEONIOLP_04800 or HEONIOLP_00302 or HEONIOLP_01431 | -
L-xylulose transport via diffusion (extracellular to periplasm) | L-xylulose [extracellular space] <-> L-xylulose [periplasm] | several | - | HEONIOLP_04073 or HEONIOLP_04800 or HEONIOLP_00302 or HEONIOLP_01431 | -
Allose transport via diffusion (extracellular to periplasm) | aldehydo-D-allose [extracellular space] <-> aldehydo-D-allose [periplasm] | several | - | HEONIOLP_04800 or HEONIOLP_04073 or HEONIOLP_00302 or HEONIOLP_01431 | -
dihydroxyphenylacetaldehyde transport via diffusion (extracellular to periplasm) | 3,4-dihydroxyphenylacetaldehyde [extracellular space] <-> 3,4-dihydroxyphenylacetaldehyde [periplasm] | several | - | HEONIOLP_04073 or HEONIOLP_04800 or HEONIOLP_00302 or HEONIOLP_01431 | -
L-proline transport via diffusion (extracellular to periplasm) | L-proline [extracellular space] <-> L-proline [periplasm] | several | - | HEONIOLP_00302 or HEONIOLP_01431 or HEONIOLP_04073 or HEONIOLP_04800 | -
guanosine transport via diffusion (extracellular to periplasm) | guanosine [extracellular space] <-> guanosine [periplasm] | several | - | HEONIOLP_04073 or HEONIOLP_04800 or HEONIOLP_00302 or HEONIOLP_01431 | -
D-sorbitol transport via diffusion (extracellular to periplasm) | D-glucitol [extracellular space] <-> D-glucitol [periplasm] | several | - | HEONIOLP_04073 or HEONIOLP_04800 or HEONIOLP_00302 or HEONIOLP_01431 | -
formate transport via diffusion (extracellular to periplasm) | formate [extracellular space] <-> formate [periplasm] | several | - | HEONIOLP_04073 or HEONIOLP_04800 or HEONIOLP_00302 or HEONIOLP_01431 | -
alpha-ketoglutarate transport via diffusion (extracellular to periplasm) | 2-oxoglutarate(2-) [extracellular space] <-> 2-oxoglutarate(2-) [periplasm] | several | - | HEONIOLP_04073 or HEONIOLP_04800 or HEONIOLP_00302 or HEONIOLP_01431 | -
allantoin transport via diffusion (extracellular to periplasm) | 1-(5-hydroxy-2-oxo-2,3-dihydroimidazol-4-yl)urea [extracellular space] <-> 1-(5-hydroxy-2-oxo-2,3-dihydroimidazol-4-yl)urea [periplasm] | several | - | HEONIOLP_04073 or HEONIOLP_04800 or HEONIOLP_00302 or HEONIOLP_01431 | -
L-asparagine transport via diffusion (extracellular to periplasm) | L-asparagine [extracellular space] <-> L-asparagine [periplasm] | several | - | HEONIOLP_04073 or HEONIOLP_04800 or HEONIOLP_00302 or HEONIOLP_01431 | -
propanal transport via diffusion (extracellular to periplasm) | propanal [extracellular space] <-> propanal [periplasm] | several | - | HEONIOLP_04073 or HEONIOLP_04800 or HEONIOLP_00302 or HEONIOLP_01431 | -
calcium (Ca+2) transport via diffusion (extracellular to periplasm) | calcium(2+) [extracellular space] <-> calcium(2+) [periplasm] | several | 3.6.3.8 | HEONIOLP_04073 or HEONIOLP_04800 or HEONIOLP_00302 or HEONIOLP_01431 | -
copper (Cu+1) transport via diffusion (extracellular to periplasm) | copper(1+) [extracellular space] <-> copper(1+) [periplasm] | several | - | HEONIOLP_04073 or HEONIOLP_04800 or HEONIOLP_00302 or HEONIOLP_01431 | -
(R)-Propane-1,2-diol transport via diffusion (extracellular to periplasm) | (R)-propane-1,2-diol [extracellular space] <-> (R)-propane-1,2-diol [periplasm] | several | - | HEONIOLP_04073 or HEONIOLP_04800 or HEONIOLP_00302 or HEONIOLP_01431 | -
L-Prolinylglycine transport via diffusion (extracellular to periplasm) | L-prolinylglycine zwitterion [extracellular space] <-> L-prolinylglycine zwitterion [periplasm] | several | - | HEONIOLP_04073 or HEONIOLP_04800 or HEONIOLP_00302 or HEONIOLP_01431 | -
fructose 6-phosphate transport via diffusion (extracellular to periplasm) | beta-D-fructofuranose 6-phosphate(2-) [extracellular space] <-> beta-D-fructofuranose 6-phosphate(2-) [periplasm] | several | - | HEONIOLP_04073 or HEONIOLP_04800 or HEONIOLP_00302 or HEONIOLP_01431 | -
D-glucosamine 6-phosphate transport via diffusion (extracellular to periplasm) | alpha-D-glucosamine 6-phosphate(1-) [extracellular space] <-> alpha-D-glucosamine 6-phosphate(1-) [periplasm] | several | - | HEONIOLP_04073 or HEONIOLP_04800 or HEONIOLP_00302 or HEONIOLP_01431 | -
L-Cysteinylglycine transport via diffusion (extracellular to periplasm) | L-cysteinylglycine zwitterion [extracellular space] <-> L-cysteinylglycine zwitterion [periplasm] | several | - | HEONIOLP_04073 or HEONIOLP_04800 or HEONIOLP_00302 or HEONIOLP_01431 | -
glutathione (ox) transport via diffusion (extracellular to periplasm) | glutathione disulfide(2-) [extracellular space] <-> glutathione disulfide(2-) [periplasm] | several | - | HEONIOLP_04073 or HEONIOLP_04800 or HEONIOLP_00302 or HEONIOLP_01431 | -
glutathione transport via diffusion (extracellular to periplasm) | glutathionate(1-) [extracellular space] <-> glutathionate(1-) [periplasm] | several | - | HEONIOLP_04073 or HEONIOLP_04800 or HEONIOLP_00302 or HEONIOLP_01431 | -
L-galactonate transport via diffusion (extracellular to periplasm) | L-galactonate [extracellular space] <-> L-galactonate [periplasm] | several | - | HEONIOLP_01431 or HEONIOLP_00302 or HEONIOLP_04800 or HEONIOLP_04073 | -
D-Malate transport via diffusion (extracellular to periplasm) | (R)-malate(2-) [extracellular space] <-> (R)-malate(2-) [periplasm] | several | - | HEONIOLP_00302 or HEONIOLP_01431 or HEONIOLP_04073 or HEONIOLP_04800 | -
Orotate transport via diffusion (extracellular to periplasm) | orotate [extracellular space] <-> orotate [periplasm] | several | - | HEONIOLP_00302 or HEONIOLP_04800 or HEONIOLP_01431 or HEONIOLP_04073 | -
5-Dehydro-D-gluconate transport via diffusion (extracellular to periplasm) | 5-dehydro-D-gluconate [extracellular space] <-> 5-dehydro-D-gluconate [periplasm] | several | - | HEONIOLP_00302 or HEONIOLP_04073 or HEONIOLP_04800 or HEONIOLP_01431 | -
tungstate transport via diffusion (extracellular to periplasm) | tungstate [extracellular space] <-> tungstate [periplasm] | several | - | HEONIOLP_04800 or HEONIOLP_01431 or HEONIOLP_00302 or HEONIOLP_04073 | -
5-Methylthio-D-ribose transport via proton diffusion (extracellular to periplasm) | S-methyl-5-thio-D-ribofuranose [extracellular space] <-> S-methyl-5-thio-D-ribofuranose [periplasm] | several | - | HEONIOLP_00302 or HEONIOLP_04800 or HEONIOLP_01431 or HEONIOLP_04073 | -
propionate transport via diffusion | propionate [extracellular space] <-> propionate [periplasm] | several | - | HEONIOLP_04073 or HEONIOLP_00302 or HEONIOLP_04800 or HEONIOLP_01431 | -
psicoselysine transporter via diffusion (extracellular) | psicosyllysine(1+) [extracellular space] <-> psicosyllysine(1+) [periplasm] | several | - | HEONIOLP_04800 or HEONIOLP_01431 or HEONIOLP_00302 or HEONIOLP_04073 | -
thymine transport via diffusion (extracellular to periplasm) | thymine [extracellular space] <-> thymine [periplasm] | several | - | HEONIOLP_04073 or HEONIOLP_00302 or HEONIOLP_01431 or HEONIOLP_04800 | -
L-alanyl-D-glutamate transport via diffusion (extracellular to periplasm) | L-alanyl-D-glutamate(1-) [extracellular space] <-> L-alanyl-D-glutamate(1-) [periplasm] | several | - | HEONIOLP_01431 or HEONIOLP_00302 or HEONIOLP_04073 or HEONIOLP_04800 | -
3-hydroxypropionate transport via diffusion (extracellular to periplasm) | 3-hydroxypropionate [extracellular space] <-> 3-hydroxypropionate [periplasm] | several | - | HEONIOLP_00302 or HEONIOLP_04800 or HEONIOLP_01431 or HEONIOLP_04073 | -
Minocycline transport via diffusion (extracellular to periplasm) | minocycline zwitterion [extracellular space] <-> minocycline zwitterion [periplasm] | several | - | HEONIOLP_00302 or HEONIOLP_04073 or HEONIOLP_04800 or HEONIOLP_01431 | -
Doxorubicin transport via diffusion (extracellular to periplasm) | doxorubicin [extracellular space] <-> doxorubicin [periplasm] | several | - | HEONIOLP_04800 or HEONIOLP_01431 or HEONIOLP_00302 or HEONIOLP_04073 | -
selenate transport via diffusion (extracellular to periplasm) | selenate [extracellular space] <-> selenate [periplasm] | several | - | HEONIOLP_00302 or HEONIOLP_04800 or HEONIOLP_01431 or HEONIOLP_04073 | -
Methanol transport via diffusion (extracellular to periplasm) | methanol [extracellular space] <-> methanol [periplasm] | several | - | HEONIOLP_04800 or HEONIOLP_00302 or HEONIOLP_01431 or HEONIOLP_04073 | -
Tetracycline transport via diffusion (extracellular to periplasm) | tetracycline zwitterion [extracellular space] <-> tetracycline zwitterion [periplasm] | several | - | HEONIOLP_04800 or HEONIOLP_04073 or HEONIOLP_00302 or HEONIOLP_01431 | -
Chloramphenicol transport via diffusion (extracellular to periplasm) | chloramphenicol [extracellular space] <-> chloramphenicol [periplasm] | several | - | HEONIOLP_01431 or HEONIOLP_04800 or HEONIOLP_00302 or HEONIOLP_04073 | -
L-alanyl-L-glutamate transport via diffusion (extracellular to periplasm) | L-alanyl-L-glutamate(1-) [extracellular space] <-> L-alanyl-L-glutamate(1-) [periplasm] | several | - | HEONIOLP_00302 or HEONIOLP_04073 or HEONIOLP_04800 or HEONIOLP_01431 | -
selenite transport via diffusion (extracellular to periplasm) | selenite(2-) [extracellular space] <-> selenite(2-) [periplasm] | several | - | HEONIOLP_00302 or HEONIOLP_04800 or HEONIOLP_01431 or HEONIOLP_04073 | -
D-tartrate transport via diffusion (extracellular to periplasm) | D-tartrate(2-) [extracellular space] <-> D-tartrate(2-) [periplasm] | several | - | HEONIOLP_00302 or HEONIOLP_01431 or HEONIOLP_04073 or HEONIOLP_04800 | -
Biotin transport via diffusion (extracellular to periplasm) | biotinate [extracellular space] <-> biotinate [periplasm] | several | - | HEONIOLP_01431 or HEONIOLP_00302 or HEONIOLP_04073 or HEONIOLP_04800 | -
arbutin transport via diffusion (extracellular to periplasm) | hydroquinone O-beta-D-glucopyranoside [extracellular space] -> hydroquinone O-beta-D-glucopyranoside [periplasm] | several | - | HEONIOLP_01431 or HEONIOLP_04800 or HEONIOLP_00302 or HEONIOLP_04073 | -
pyridoxal transport via diffusion (extracellular) | pyridoxal [extracellular space] <-> pyridoxal [periplasm] | several | - | HEONIOLP_01431 or HEONIOLP_04800 or HEONIOLP_00302 or HEONIOLP_04073 | -
pyridoxine transport via diffusion (extracellular) | pyridoxine [extracellular space] <-> pyridoxine [periplasm] | several | - | HEONIOLP_01431 or HEONIOLP_04800 or HEONIOLP_00302 or HEONIOLP_04073 | -
D-xylonate transport via diffusion (extracellular) | D-xylonate [extracellular space] <-> D-xylonate [periplasm] | several | - | HEONIOLP_00302 or HEONIOLP_04800 or HEONIOLP_01431 | -
pyridoxamine transport via diffusion (extracellular) | pyridoxaminium(1+) [extracellular space] <-> pyridoxaminium(1+) [periplasm] | several | - | HEONIOLP_01431 or HEONIOLP_04800 or HEONIOLP_00302 or HEONIOLP_04073 | -
Pseudouridine transport via diffusion (extracellular to periplasm) | pseudouridine [extracellular space] <-> pseudouridine [periplasm] | several | - | HEONIOLP_04800 or HEONIOLP_00302 or HEONIOLP_01431 or HEONIOLP_04073 | -
chitobiose transport via diffusion (extracellular to periplasm) | N,N'-diacetylchitobiose [extracellular space] <-> N,N'-diacetylchitobiose [periplasm] | several | - | HEONIOLP_01431 or HEONIOLP_04800 or HEONIOLP_00302 or HEONIOLP_04073 or HEONIOLP_04504 | -
D-carnitine transport via diffusion (extracellular to periplasm) | (S)-carnitine [extracellular space] <-> (S)-carnitine [periplasm] | several | - | HEONIOLP_00302 or HEONIOLP_01431 or HEONIOLP_04073 or HEONIOLP_04800 | -
Cellobiose transport via diffusion (extracellular to periplasm) | cellobiose [extracellular space] <-> cellobiose [periplasm] | several | - | HEONIOLP_04073 or HEONIOLP_00302 or HEONIOLP_04800 or HEONIOLP_01431 | -
uric acid transport | 7H-purine-2,6,8-triol [extracellular space] <-> 7H-purine-2,6,8-triol [periplasm] | several | - | HEONIOLP_01431 or HEONIOLP_04073 or HEONIOLP_04800 or HEONIOLP_00302 | -
Fluoride transport via diffusion | fluoride [periplasm] <-> fluoride [extracellular space] | several | - | HEONIOLP_04073 or HEONIOLP_04800 or HEONIOLP_01431 or HEONIOLP_00302 | -
L cystine transport via diffusion extracellular to periplasm | L-cystine [extracellular space] <-> L-cystine [periplasm] | several | - | HEONIOLP_04800 or HEONIOLP_04073 or HEONIOLP_00302 or HEONIOLP_01431 | -
Quinate transport via diffusion (extracellular to periplasm) | (-)-quinic acid [extracellular space] <-> (-)-quinic acid [periplasm] | several | - | HEONIOLP_01431 or HEONIOLP_00302 or HEONIOLP_04073 or HEONIOLP_04800 | -

Subsystem: Transport, Outer Membrane Porin